EMBL GEMs Streptomyces rubidus CGMCC 4 2026: Histidine metabolism
Organism: Streptomyces rubidus CGMCC 4 2026
16 reactions and 18 genes.
The model file names no subsystems; reactions are grouped by the subsystem or pathway that their identifiers have in BiGG, VMH, KEGG or MetaCyc, so a group may be only a fragment of its pathway.

1. Allantoate amidinohydrolase  reversible (ALLTAHr), EC 3.5.3.4
   Allantoate + H2O ⇌ (-)-Ureidoglycolate + Urea  (cytosol)
   Genes: WP_069465148.1 or WP_069467068.1

2. Phosphoribosylpyrophosphate synthetase (PRPPS), EC 2.7.6.1
   ATP + Alpha-D-Ribose 5-phosphate ⇌ AMP + H+ + 5-Phospho-alpha-D-ribose 1-diphosphate  (cytosol)
   Genes: WP_069464963.1

3. ATP phosphoribosyltransferase (ATPPRT), EC 2.4.2.17
   ATP + 5-Phospho-alpha-D-ribose 1-diphosphate → Diphosphate + 1-(5-Phosphoribosyl)-ATP  (cytosol)
   Genes: WP_069466266.1

4. Phosphoribosyl-ATP pyrophosphatase (PRATPP), EC 3.6.1.31
   H2O + 1-(5-Phosphoribosyl)-ATP → H+ + Diphosphate + 1-(5-Phosphoribosyl)-AMP  (cytosol)
   Genes: WP_069466267.1

5. Phosphoribosyl-AMP cyclohydrolase (PRAMPC), EC 3.5.4.19
   H2O + 1-(5-Phosphoribosyl)-AMP → 1-(5-Phosphoribosyl)-5-[(5-phosphoribosylamino)methylideneamino]imidazole-4-carboxamide  (cytosol)
   Genes: WP_075016662.1

6. 1-(5-phosphoribosyl)-5-[(5-phosphoribosylamino)methylideneamino)imidazole-4-carboxamide isomerase (PRMICI), EC 5.3.1.16
   1-(5-Phosphoribosyl)-5-[(5-phosphoribosylamino)methylideneamino]imidazole-4-carboxamide ⇌ 5-[(5-phospho-1-deoxyribulos-1-ylamino)methylideneamino]-1-(5-phosphoribosyl)imidazole-4-carboxamide  (cytosol)
   Genes: WP_075016665.1

7. Imidazole-glycerol-3-phosphate synthase (IG3PS), EC 4.1.3.-
   L-Glutamine + 5-[(5-phospho-1-deoxyribulos-1-ylamino)methylideneamino]-1-(5-phosphoribosyl)imidazole-4-carboxamide → 5-Amino-1-(5-Phospho-D-ribosyl)imidazole-4-carboxamide + D-erythro-1-(Imidazol-4-yl)glycerol 3-phosphate + L-Glutamate + H+  (cytosol)
   Genes: WP_069464900.1

8. Imidazoleglycerol-phosphate dehydratase (IGPDH), EC 4.2.1.19
   D-erythro-1-(Imidazol-4-yl)glycerol 3-phosphate → H2O + 3-(Imidazol-4-yl)-2-oxopropyl phosphate  (cytosol)
   Genes: WP_069465393.1

9. Histidinol-phosphate transaminase (HSTPT), EC 2.6.1.9
   L-Glutamate + 3-(Imidazol-4-yl)-2-oxopropyl phosphate → 2-Oxoglutarate + L-Histidinol phosphate  (cytosol)
   Genes: WP_069461842.1 or WP_079138710.1

10. Histidinol-phosphatase (HISTP), EC 3.1.3.15
   H2O + L-Histidinol phosphate → L-Histidinol + Phosphate  (cytosol)
   Genes: WP_069462015.1

11. Histidinol dehydrogenase (HISTD), EC 1.1.1.23
   H2O + L-Histidinol + 2 NAD+ → 3 H+ + L-Histidine + 2 NADH  (cytosol)
   Genes: WP_075016668.1

12. Histidase r (HISDr), EC 4.3.1.3
   L-Histidine → Ammonium + Urocanate  (cytosol)
   Genes: WP_075018173.1 or WP_079176308.1

13. Urocanase (URCN), EC 4.2.1.49
   H2O + Urocanate → 4-Imidazolone-5-propanoate  (cytosol)
   Genes: WP_069467067.1

14. Imidazolonepropionase (IZPN), EC 3.5.2.7
   H2O + 4-Imidazolone-5-propanoate → H+ + N-Formimidoyl-L-glutamate  (cytosol)
   Genes: WP_075017776.1

15. FORGLUIH, EC 3.5.3.13
   2 H+ + H2O + N-Formimidoyl-L-glutamate → Ammonia + N-Formyl-L-glutamate  (cytosol)
   Genes: WP_075017775.1

16. N-Formyl-L-glutamate amidohydrolase (NFORGLUAH), EC 3.5.1.68
   H2O + N-Formyl-L-glutamate → Formate + L-Glutamate + 2 H+  (cytosol)